One subsystem of 203275.8 (emmamglass/ProbioticsAndWomensHealth), a genome-scale metabolic model of Tannerella forsythia 92A2: 4 reactions and 6 genes.
The model file names no subsystems; reactions are grouped by the subsystem or pathway that their identifiers have in BiGG, VMH, KEGG or MetaCyc, so a group may be only a fragment of its pathway.
Identifiers like tfo:BFO_1783 are KEGG genes, often of other species, which seem to stand in for this genome's matching genes.

1. Hydroxylamine Reductase (Nadh), EC 1.7.1.10, 1.7.99.1
   Hydroxylamine + NADH + 2 H+ -> H2O + NAD + NH3  (cytosol)
   Genes: tfo:BFO_1783 or mew:MSWAN_2151

2. ATP:carbamate phosphotransferase, EC 2.7.2.2
   Carbamate + ATP <-> ADP + Carbamoylphosphate  (cytosol)
   Genes: tfo:BFO_2112 or haxi:HAALTHF_04080n

3. ammonia:ferricytochrome-c oxidoreductase, EC 1.7.2.2
   2 H2O + NH3 + 6 Cytochrome c3+ <-> Nitrite + 7 H+ + 6 Cytochrome c2+  (cytosol)
   Genes: dak:DaAHT2_0048

4. ammonium-hydroxide:NADP+ oxidoreductase, EC 1.7.1.4
   3 NADH + 4 H+ + Nitrite -> NH4OH + H2O + 3 NAD  (cytosol)
   Genes: dal:Dalk_2354

Subsystem: Nitrogen metabolism